155 (SBRG/bigg_models): Histidine Metabolism
Organism: Escherichia coli str. K-12 substr. MG1655
10 reactions and 9 genes.

1. Phosphoribosylpyrophosphate synthetase (PRPPS), EC 2.7.6.1
   ATP + alpha-D-Ribose 5-phosphate <-> H+ + 5-Phospho-alpha-D-ribose 1-diphosphate + AMP  (cytosol)
   Genes: prs [b1207]

2. ATP phosphoribosyltransferase (ATPPRT), EC 2.4.2.17
   5-Phospho-alpha-D-ribose 1-diphosphate + ATP -> Diphosphate + 1-(5-Phosphoribosyl)-ATP  (cytosol)
   Genes: hisG [b2019]

3. Phosphoribosyl-ATP pyrophosphatase (PRATPP), EC 3.6.1.31
   1-(5-Phosphoribosyl)-ATP + H2O -> H+ + Diphosphate + 1-(5-Phosphoribosyl)-AMP  (cytosol)
   Genes: hisI [b2026]

4. Phosphoribosyl-AMP cyclohydrolase (PRAMPC), EC 3.5.4.19
   H2O + 1-(5-Phosphoribosyl)-AMP -> 1-(5-Phosphoribosyl)-5-[(5-phosphoribosylamino)methylideneamino]imidazole-4-carboxamide  (cytosol)
   Genes: hisI [b2026]

5. 1-(5-phosphoribosyl)-5-[(5-phosphoribosylamino)methylideneamino)imidazole-4-carboxamide isomerase (PRMICI), EC 5.3.1.16
   1-(5-Phosphoribosyl)-5-[(5-phosphoribosylamino)methylideneamino]imidazole-4-carboxamide <-> 5-[(5-phospho-1-deoxyribulos-1-ylamino)methylideneamino]-1-(5-phosphoribosyl)imidazole-4-carboxamide  (cytosol)
   Genes: hisA [b2024]

6. Imidazole-glycerol-3-phosphate synthase (IG3PS), EC 2.4.2.-, 4.1.3.-, 4.3.2.
   5-[(5-phospho-1-deoxyribulos-1-ylamino)methylideneamino]-1-(5-phosphoribosyl)imidazole-4-carboxamide + L-Glutamine -> H+ + D-erythro-1-(Imidazol-4-yl)glycerol 3-phosphate + 5-Amino-1-(5-Phospho-D-ribosyl)imidazole-4-carboxamide + L-Glutamate  (cytosol)
   Genes: hisH [b2023] and hisF [b2025]

7. Imidazoleglycerol-phosphate dehydratase (IGPDH), EC 4.2.1.19
   D-erythro-1-(Imidazol-4-yl)glycerol 3-phosphate -> 3-(Imidazol-4-yl)-2-oxopropyl phosphate + H2O  (cytosol)
   Genes: hisB [b2022]

8. Histidinol-phosphate transaminase (HSTPT), EC 2.6.1.9
   3-(Imidazol-4-yl)-2-oxopropyl phosphate + L-Glutamate -> 2-Oxoglutarate + L-Histidinol phosphate  (cytosol)
   Genes: hisC [b2021]

9. Histidinol-phosphatase (HISTP), EC 3.1.3.15
   L-Histidinol phosphate + H2O -> Phosphate + L-Histidinol  (cytosol)
   Genes: hisB [b2022]

10. Histidinol dehydrogenase (HISTD), EC 1.1.1.23
   2 NAD+ + H2O + L-Histidinol -> 3 H+ + L-Histidine + 2 NADH  (cytosol)
   Genes: hisD [b2020]